thiamine formation from pyrithiamine and oxythiamine (yeast) in Streptococcus sp. C150
Subsystem of Generated by homology with MetaCyc database (JunGeng/Microbiota-D3), a genome-scale metabolic model of Streptococcus sp. C150. It holds 4 reactions and 3 genes.

1. hydroxyethylthiazole kinase, EC 2.7.1.50
   ATP + 5-(2-hydroxyethyl)-4-methylthiazole => ADP + H+ + 4-methyl-5-(2-phosphooxyethyl)thiazole  (system)
   Genes: WP_008534904.1

2. TMP diphosphorylase;thiamine-phosphate diphosphorylase;thiamine monophosphate pyrophosphorylase;thiamine phosphate synthase, EC 2.5.1.3
   4-amino-2-methyl-5-(diphosphooxymethyl)pyrimidine + H+ + 4-methyl-5-(2-phosphooxyethyl)thiazole => diphosphate + thiamine phosphate  (system)
   Genes: WP_008534905.1 or WP_008536282.1

3. HMP kinase;4-amino-2-methyl-5-hydroxymethylpyrimidine kinase;hydroxymethylpyrimidine (HMP) kinase, EC 2.7.1.49
   ATP + 4-amino-2-methyl-5-pyrimidinemethanol => ADP + 4-amino-2-methyl-5-(phosphooxymethyl)pyrimidine + H+  (system)
   Genes: WP_008534905.1 or WP_008536282.1

4. 4-amino-2-methyl-5-phosphomethylpyrimidine kinase;HMP-P kinase;4-amino-2-methyl-5-hydroxymethylpyrimidine phosphate kinase;hydroxymethylpyrimidine phosphate (HMP-P) kinase, EC 2.7.4.7
   4-amino-2-methyl-5-(phosphooxymethyl)pyrimidine + ATP => ADP + 4-amino-2-methyl-5-(diphosphooxymethyl)pyrimidine  (system)
   Genes: WP_008534905.1 or WP_008536282.1